Pathway: Biosynthesis of secondary metabolites - Candidatus Carsonella ruddii PC
KEGG pathway crv01110
Organism: Candidatus Carsonella ruddii PC (Prokaryotes > Bacteria > other Gammaproteobacteria > Carsonella)
The steps and any description are KEGG's general ones. This genome's genes are matched to them by orthology.
Class: Pathway map

[Leucine biosynthesis, 2-oxoisovalerate => 2-oxoisocaproate (module M00432, complete in this genome)]
1. 3-Methyl-2-oxobutanoic acid + Acetyl-CoA <=> alpha-Isopropylmalate. alpha-Isopropylmalate + CoA <=> Acetyl-CoA + 3-Methyl-2-oxobutanoic acid + H2O (R01213, EC 2.3.3.13). Catalysed by 2-isopropylmalate synthase: leuA (A357_095).
2. alpha-Isopropylmalate <=> (2R,3S)-3-Isopropylmalate. alpha-Isopropylmalate <=> 2-Isopropylmaleate + H2O (R03968, EC 4.2.1.33). Catalysed by 3-isopropylmalate/(R)-2-methylmalate dehydratase large subunit: leuC (A357_097); 3-isopropylmalate/(R)-2-methylmalate dehydratase small subunit: leuD (A357_098). Then: (2R,3S)-3-Isopropylmalate <=> 2-Isopropylmaleate + H2O (R04001, EC 4.2.1.33). Catalysed by 3-isopropylmalate/(R)-2-methylmalate dehydratase large subunit: leuC; 3-isopropylmalate/(R)-2-methylmalate dehydratase small subunit: leuD.
3. (2R,3S)-3-Isopropylmalate => 4-Methyl-2-oxopentanoate. (2R,3S)-3-Isopropylmalate + NAD+ <=> (2S)-2-Isopropyl-3-oxosuccinate + NADH + H+ (R04426, EC 1.1.1.85). Catalysed by 3-isopropylmalate dehydrogenase: leuB (A357_099). Then: 4-Methyl-2-oxopentanoate + CO2 <=> (2S)-2-Isopropyl-3-oxosuccinate (R01652). Non-enzymatic.

[Valine/isoleucine biosynthesis, pyruvate => valine / 2-oxobutanoate => isoleucine (module M00019, partly present)]
1. Pyruvate <=> (S)-2-Acetolactate. (S)-2-Acetolactate + CO2 <=> 2 Pyruvate (R00226, EC 2.2.1.6). Catalysed by acetolactate synthase I/II/III large subunit: ilvI (A357_0155).
2. (S)-2-Acetolactate <=> 3-Hydroxy-3-methyl-2-oxobutanoic acid (R05071, EC 1.1.1.86). Catalysed by ketol-acid reductoisomerase: ilvC (A357_0153).
3. 3-Hydroxy-3-methyl-2-oxobutanoic acid <=> (R)-2,3-Dihydroxy-3-methylbutanoate. (R)-2,3-Dihydroxy-3-methylbutanoate + NADP+ <=> 3-Hydroxy-3-methyl-2-oxobutanoic acid + NADPH + H+ (R04440, EC 1.1.1.86). Catalysed by ketol-acid reductoisomerase: ilvC.
- Alternative to steps 2-3: (S)-2-Acetolactate => (R)-2,3-Dihydroxy-3-methylbutanoate. (R)-2,3-Dihydroxy-3-methylbutanoate + NADP+ <=> (S)-2-Acetolactate + NADPH + H+ (R04439, EC 1.1.1.86). Catalysed by ketol-acid reductoisomerase: ilvC.
4. (R)-2,3-Dihydroxy-3-methylbutanoate <=> 3-Methyl-2-oxobutanoic acid. (R)-2,3-Dihydroxy-3-methylbutanoate <=> 3-Methyl-2-oxobutanoic acid + H2O (R04441, EC 4.2.1.9). Catalysed by dihydroxy-acid dehydratase: ilvD (A357_030).
5. 3-Methyl-2-oxobutanoic acid <=> L-Valine. L-Valine + 2-Oxoglutarate <=> 3-Methyl-2-oxobutanoic acid + L-Glutamate (R01214, EC 2.6.1.42). Catalysed by branched-chain amino acid aminotransferase: ilvE (A357_0203).
6. New starting compound: 2-Oxobutanoate <=> (S)-2-Aceto-2-hydroxybutanoate. Pyruvate + 2-Oxobutanoate <=> (S)-2-Aceto-2-hydroxybutanoate + CO2 (R08648, EC 2.2.1.6). Catalysed by acetolactate synthase I/II/III large subunit: ilvI.
7. (S)-2-Aceto-2-hydroxybutanoate <=> (R)-3-Hydroxy-3-methyl-2-oxopentanoate (R05069, EC 1.1.1.86). Catalysed by ketol-acid reductoisomerase: ilvC.
8. (R)-3-Hydroxy-3-methyl-2-oxopentanoate <=> (R)-2,3-Dihydroxy-3-methylpentanoate. (R)-2,3-Dihydroxy-3-methylpentanoate + NADP+ <=> (R)-3-Hydroxy-3-methyl-2-oxopentanoate + NADPH + H+ (R05068, EC 1.1.1.86). Catalysed by ketol-acid reductoisomerase: ilvC.
9. (R)-2,3-Dihydroxy-3-methylpentanoate <=> (S)-3-Methyl-2-oxopentanoic acid. (R)-2,3-Dihydroxy-3-methylpentanoate <=> (S)-3-Methyl-2-oxopentanoic acid + H2O (R05070, EC 4.2.1.9). Catalysed by dihydroxy-acid dehydratase: ilvD.
10. (S)-3-Methyl-2-oxopentanoic acid <=> L-Isoleucine. L-Isoleucine + 2-Oxoglutarate <=> (S)-3-Methyl-2-oxopentanoic acid + L-Glutamate (R02199, EC 2.6.1.42). Catalysed by branched-chain amino acid aminotransferase: ilvE.

[Lysine biosynthesis, DAP aminotransferase pathway, aspartate => lysine (module M00527, partly present)]
1. L-Aspartate <=> 4-Phospho-L-aspartate. ATP + L-Aspartate <=> ADP + 4-Phospho-L-aspartate (R00480, EC 2.7.2.4). Catalysed by aspartate kinase: lysC (A357_0133).
2. 4-Phospho-L-aspartate <=> L-Aspartate 4-semialdehyde. L-Aspartate 4-semialdehyde + Orthophosphate + NADP+ <=> 4-Phospho-L-aspartate + NADPH + H+ (R02291, EC 1.2.1.11). Catalysed by aspartate-semialdehyde dehydrogenase: asd (A357_0100).
3. L-Aspartate 4-semialdehyde <=> (2S,4S)-4-Hydroxy-2,3,4,5-tetrahydrodipicolinate. L-Aspartate 4-semialdehyde + Pyruvate <=> (2S,4S)-4-Hydroxy-2,3,4,5-tetrahydrodipicolinate + H2O (R10147, EC 4.3.3.7). Catalysed by 4-hydroxy-tetrahydrodipicolinate synthase: dapA (A357_0127).
4. (2S,4S)-4-Hydroxy-2,3,4,5-tetrahydrodipicolinate <=> 2,3,4,5-Tetrahydrodipicolinate. 2,3,4,5-Tetrahydrodipicolinate + NAD+ + H2O <=> (2S,4S)-4-Hydroxy-2,3,4,5-tetrahydrodipicolinate + NADH + H+ (R04198, EC 1.17.1.8). Catalysed by 4-hydroxy-tetrahydrodipicolinate reductase: dapB (A357_076). Alternatively: 2,3,4,5-Tetrahydrodipicolinate + NADP+ + H2O <=> (2S,4S)-4-Hydroxy-2,3,4,5-tetrahydrodipicolinate + NADPH + H+ (R04199, EC 1.17.1.8). Catalysed by 4-hydroxy-tetrahydrodipicolinate reductase: dapB.
5. 2,3,4,5-Tetrahydrodipicolinate <=> LL-2,6-Diaminoheptanedioate. Reaction R07613. No gene is listed for this step.
6. LL-2,6-Diaminoheptanedioate <=> meso-2,6-Diaminoheptanedioate (R02735, EC 5.1.1.7). Catalysed by diaminopimelate epimerase: dapF (A357_0209).
7. meso-2,6-Diaminoheptanedioate <=> L-Lysine. meso-2,6-Diaminoheptanedioate <=> L-Lysine + CO2 (R00451, EC 4.1.1.20). Catalysed by diaminopimelate decarboxylase: lysA (A357_0208).

[Shikimate pathway, phosphoenolpyruvate + erythrose-4P => chorismate (module M00022, partly present)]
1. Phosphoenolpyruvate + D-Erythrose 4-phosphate <=> 2-Dehydro-3-deoxy-D-arabino-heptonate 7-phosphate. Phosphoenolpyruvate + D-Erythrose 4-phosphate + H2O <=> 2-Dehydro-3-deoxy-D-arabino-heptonate 7-phosphate + Orthophosphate (R01826, EC 2.5.1.54). Catalysed by 3-deoxy-7-phosphoheptulonate synthase: aroH (A357_0113).
2. 2-Dehydro-3-deoxy-D-arabino-heptonate 7-phosphate <=> 3-Dehydroquinate. 2-Dehydro-3-deoxy-D-arabino-heptonate 7-phosphate <=> 3-Dehydroquinate + Orthophosphate (R03083, EC 4.2.3.4). Catalysed by 3-dehydroquinate synthase: aroB (A357_029).
3. 3-Dehydroquinate <=> 3-Dehydroshikimate. 3-Dehydroquinate <=> 3-Dehydroshikimate + H2O (R03084, EC 4.2.1.10). Catalysed by 3-dehydroquinate dehydratase II: aroD (A357_012).
4. 3-Dehydroshikimate <=> Shikimate. Reaction R02413. No gene is listed for this step.
5. Shikimate <=> Shikimate 3-phosphate. Reaction R02412. No gene is listed for this step.
6. Shikimate 3-phosphate <=> 5-O-(1-Carboxyvinyl)-3-phosphoshikimate. Phosphoenolpyruvate + Shikimate 3-phosphate <=> Orthophosphate + 5-O-(1-Carboxyvinyl)-3-phosphoshikimate (R03460, EC 2.5.1.19). Catalysed by 3-phosphoshikimate 1-carboxyvinyltransferase: aroA (A357_055).
7. 5-O-(1-Carboxyvinyl)-3-phosphoshikimate <=> Chorismate. 5-O-(1-Carboxyvinyl)-3-phosphoshikimate <=> Chorismate + Orthophosphate (R01714, EC 4.2.3.5). Catalysed by chorismate synthase: aroC (A357_096).

[Threonine biosynthesis, aspartate => homoserine => threonine (module M00018, partly present)]
1. L-Aspartate <=> 4-Phospho-L-aspartate. Reaction R00480 (lysC), as in step 1 of module M00527.
2. 4-Phospho-L-aspartate <=> L-Aspartate 4-semialdehyde. Reaction R02291 (asd), as in step 2 of module M00527.
3. L-Aspartate 4-semialdehyde <=> L-Homoserine. L-Homoserine + NAD+ <=> L-Aspartate 4-semialdehyde + NADH + H+ (R01773, EC 1.1.1.3). Catalysed by homoserine dehydrogenase: thrA (A357_0148). Alternatively: L-Homoserine + NADP+ <=> L-Aspartate 4-semialdehyde + NADPH + H+ (R01775, EC 1.1.1.3). Catalysed by homoserine dehydrogenase: thrA.
4. L-Homoserine <=> O-Phospho-L-homoserine. Reaction R01771. No gene is listed for this step.
5. O-Phospho-L-homoserine <=> L-Threonine. O-Phospho-L-homoserine + H2O <=> L-Threonine + Orthophosphate (R01466, EC 4.2.3.1). Catalysed by threonine synthase: thrC (A357_0147).

[Ornithine-ammonia cycle (module M00978, partly present)]
1. Ammonia <=> L-Glutamine. Reaction R00253. No gene is listed for this step.
2. L-Glutamine <=> Carbamoyl phosphate. 2 ATP + L-Glutamine + HCO3- + H2O <=> 2 ADP + Orthophosphate + L-Glutamate + Carbamoyl phosphate (R00575, EC 6.3.5.5). Catalysed by carbamoyl-phosphate synthase large subunit: carB (A357_079); carbamoyl-phosphate synthase small subunit: carA-2 (A357_078).
3. Carbamoyl phosphate <=> L-Citrulline. Carbamoyl phosphate + L-Ornithine <=> Orthophosphate + L-Citrulline (R01398, EC 2.1.3.3). Catalysed by ornithine carbamoyltransferase: argF (A357_011).
4. L-Citrulline <=> N-(L-Arginino)succinate. ATP + L-Citrulline + L-Aspartate <=> AMP + Diphosphate + N-(L-Arginino)succinate (R01954, EC 6.3.4.5). Catalysed by argininosuccinate synthase: argG (A357_0124).
5. N-(L-Arginino)succinate <=> L-Arginine. Reaction R01086. No gene is listed for this step.
6. L-Arginine <=> CO2 + Ammonia. Reaction R13308. No gene is listed for this step.

[Further reactions]
- L-Glutamate <=> L-Glutamyl-tRNA(Glu). tRNA(Glu) + L-Glutamate + ATP <=> L-Glutamyl-tRNA(Glu) + Diphosphate + AMP (R05578, EC 6.1.1.17). Catalysed by glutamyl-tRNA synthetase: gltX (A357_0120).
- Glycine <=> L-Serine. 5,10-Methylenetetrahydrofolate + Glycine + H2O <=> Tetrahydrofolate + L-Serine (R00945, EC 2.1.2.1). Catalysed by glycine hydroxymethyltransferase: glyA (A357_032).
- 2-(2'-Methylthio)ethylmalic acid <=> 3-(2'-Methylthio)ethylmalic acid (R08620, EC 4.2.1.170). Catalysed by 3-isopropylmalate/(R)-2-methylmalate dehydratase large subunit: leuC.
- 2-Oxo-5-methylthiopentanoic acid <=> Homomethionine. 2-Oxo-5-methylthiopentanoic acid + L-Amino acid <=> Homomethionine + 2-Oxo acid (R08622, EC 2.6.1.-). Catalysed by branched-chain amino acid aminotransferase: ilvE.
- L-Homocysteine <=> L-Methionine. 5-Methyltetrahydropteroyltri-L-glutamate + L-Homocysteine <=> Tetrahydropteroyltri-L-glutamate + L-Methionine (R04405, EC 2.1.1.14). Catalysed by 5-methyltetrahydropteroyltriglutamate--homocysteine methyltransferase: metE (A357_026).
- Ammonia <=> L-Glutamine. L-Glutamine + H2O <=> L-Glutamate + Ammonia (R00256, EC 6.3.5.5). Catalysed by carbamoyl-phosphate synthase large subunit: carB; carbamoyl-phosphate synthase small subunit: carA-2.
- L-Proline <=> (S)-1-Pyrroline-5-carboxylate. L-Proline + Quinone <=> (S)-1-Pyrroline-5-carboxylate + Hydroquinone (R01253, EC 1.5.5.2). Catalysed by RHH-type transcriptional regulator, proline utilization regulon repressor / proline dehydrogenase / delta 1-pyrroline-5-carboxylate dehydrogenase: putA (A357_094).
- D-Ribulose 5-phosphate <=> D-Xylulose 5-phosphate (R01529, EC 5.1.3.1). Catalysed by ribulose-phosphate 3-epimerase: rpe (A357_093).
- D-Glyceraldehyde 3-phosphate + D-Fructose 6-phosphate <=> D-Erythrose 4-phosphate + D-Xylulose 5-phosphate. D-Fructose 6-phosphate + D-Glyceraldehyde 3-phosphate <=> D-Erythrose 4-phosphate + D-Xylulose 5-phosphate (R01067, EC 2.2.1.1). Catalysed by transketolase: tktB (A357_013).
- D-Glyceraldehyde 3-phosphate + Sedoheptulose 7-phosphate <=> D-Xylulose 5-phosphate + D-Ribose 5-phosphate. Sedoheptulose 7-phosphate + D-Glyceraldehyde 3-phosphate <=> D-Ribose 5-phosphate + D-Xylulose 5-phosphate (R01641, EC 2.2.1.1). Catalysed by transketolase: tktB.
- D-Glyceraldehyde 3-phosphate + Sedoheptulose 7-phosphate <=> D-Erythrose 4-phosphate + D-Fructose 6-phosphate. Sedoheptulose 7-phosphate + D-Glyceraldehyde 3-phosphate <=> D-Erythrose 4-phosphate + D-Fructose 6-phosphate (R08575, EC 2.2.1.2). Catalysed by transaldolase: talA (A357_0138).
- (S)-Malate <=> Oxaloacetate. (S)-Malate + Quinone <=> Oxaloacetate + Hydroquinone (R00361, EC 1.1.5.4). Catalysed by malate dehydrogenase (quinone): mqo (A357_0130).
- 6-Phospho-D-gluconate <=> D-Ribulose 5-phosphate. 6-Phospho-D-gluconate + NADP+ <=> D-Ribulose 5-phosphate + CO2 + NADPH + H+ (R01528, EC 1.1.1.44). Catalysed by 6-phosphogluconate dehydrogenase: gnd (A357_043).
- 6-Phospho-D-gluconate <=> D-Ribulose 5-phosphate. 6-Phospho-D-gluconate + NAD+ <=> D-Ribulose 5-phosphate + CO2 + NADH + H+ (R10221, EC 1.1.1.343). Catalysed by 6-phosphogluconate dehydrogenase: gnd.
- Succinate <=> Succinyl-CoA. ATP + Succinate + CoA <=> ADP + Orthophosphate + Succinyl-CoA (R00405, EC 6.2.1.5). Catalysed by succinyl-CoA synthetase alpha subunit: sucD (A357_0118); succinyl-CoA synthetase beta subunit: sucC (A357_0119).
- Aminofructose 6-phosphate <=> Iminoerythrose 4-phosphate. Aminofructose 6-phosphate + D-Ribose 5-phosphate <=> Iminoerythrose 4-phosphate + Sedoheptulose 7-phosphate (R06590, EC 2.2.1.1). Catalysed by transketolase: tktB.
- L-Leucine <=> 4-Methyl-2-oxopentanoate. L-Leucine + 2-Oxoglutarate <=> 4-Methyl-2-oxopentanoate + L-Glutamate (R01090, EC 2.6.1.42). Catalysed by branched-chain amino acid aminotransferase: ilvE.

[Modules complete in this genome]
- Leucine biosynthesis, 2-oxoisovalerate => 2-oxoisocaproate (M00432)
